# Folate transport and metabolism - Chlamydia trachomatis L1/115
KEGG pathway ctlj04981
Organism: Chlamydia trachomatis L1/115 (Prokaryotes > Bacteria > Chlamydiota > Chlamydia)
Derived from the reference map by orthology, which does not show that the pathway is active here.
Class: Organismal Systems > Digestive system

[Genes]
- L1115_00682: 5-formyltetrahydrofolate cyclo-ligase family protein [K01934; EC 6.3.3.2]
- L1115_00643: dihydrofolate reductase [K00287; EC 1.5.1.3]
- L1115_00451: serine hydroxymethyltransferase [K00600; EC 2.1.2.1]
